A KEGG organism pathway
Organism: Helicobacter pylori Shi169 (Prokaryotes > Bacteria > Campylobacterota > Helicobacter)
Projected from a reference pathway through KEGG orthologs, so not all of it need apply to this organism.
Only part of this genome's gene assignments is listed here.

Reaction sequence 1:
(1) Oxaloacetate + Acetyl-CoA => Citrate. Citrate + CoA <=> Acetyl-CoA + H2O + Oxaloacetate (R00351, EC 2.3.3.1). Catalysed by citrate synthase: gltA (HPSH169_00120).
(2) Citrate => Isocitrate. Citrate <=> cis-Aconitate + H2O (R01325, EC 4.2.1.3). Catalysed by aconitate hydratase 2 / 2-methylisocitrate dehydratase: HPSH169_03995. Then: Isocitrate <=> cis-Aconitate + H2O (R01900, EC 4.2.1.3). Catalysed by aconitate hydratase 2 / 2-methylisocitrate dehydratase: HPSH169_03995. Alternatively: Citrate <=> Isocitrate (R01324, EC 4.2.1.3). Catalysed by aconitate hydratase 2 / 2-methylisocitrate dehydratase: HPSH169_03995.
(3) Isocitrate => 2-Oxoglutarate. Isocitrate + NADP+ <=> Oxalosuccinate + NADPH + H+ (R01899, EC 1.1.1.42). Catalysed by isocitrate dehydrogenase: HPSH169_00125. Then: Oxalosuccinate <=> 2-Oxoglutarate + CO2 (R00268, EC 1.1.1.42). Catalysed by isocitrate dehydrogenase: HPSH169_00125. Alternatively: Isocitrate + NADP+ <=> 2-Oxoglutarate + CO2 + NADPH + H+ (R00267, EC 1.1.1.42). Catalysed by isocitrate dehydrogenase: HPSH169_00125.

Reaction sequence 2 (genes listed for only part of it):
(1) Pyruvate => (S)-2-Acetolactate. Reaction R00226.
(2) (S)-2-Acetolactate <=> 3-Hydroxy-3-methyl-2-oxobutanoic acid (R05071, EC 1.1.1.86). Catalysed by ketol-acid reductoisomerase: HPSH169_01835.
(3) 3-Hydroxy-3-methyl-2-oxobutanoic acid => (R)-2,3-Dihydroxy-3-methylbutanoate. (R)-2,3-Dihydroxy-3-methylbutanoate + NADP+ <=> 3-Hydroxy-3-methyl-2-oxobutanoic acid + NADPH + H+ (R04440, EC 1.1.1.86). Catalysed by ketol-acid reductoisomerase: HPSH169_01835.
- Alternative to steps 2-3: (S)-2-Acetolactate => (R)-2,3-Dihydroxy-3-methylbutanoate. (R)-2,3-Dihydroxy-3-methylbutanoate + NADP+ <=> (S)-2-Acetolactate + NADPH + H+ (R04439, EC 1.1.1.86). Catalysed by ketol-acid reductoisomerase: HPSH169_01835.
(4) (R)-2,3-Dihydroxy-3-methylbutanoate => 3-Methyl-2-oxobutanoic acid. Reaction R04441.
(5) 3-Methyl-2-oxobutanoic acid <=> L-Valine. L-Valine + 2-Oxoglutarate <=> 3-Methyl-2-oxobutanoic acid + L-Glutamate (R01214, EC 2.6.1.42). Catalysed by branched-chain amino acid aminotransferase: HPSH169_07225.
(6) New starting compound: 2-Oxobutanoate => (S)-2-Aceto-2-hydroxybutanoate. Reaction R08648.
(7) (S)-2-Aceto-2-hydroxybutanoate <=> (R)-3-Hydroxy-3-methyl-2-oxopentanoate (R05069, EC 1.1.1.86). Catalysed by ketol-acid reductoisomerase: HPSH169_01835.
(8) (R)-3-Hydroxy-3-methyl-2-oxopentanoate => (R)-2,3-Dihydroxy-3-methylpentanoate. (R)-2,3-Dihydroxy-3-methylpentanoate + NADP+ <=> (R)-3-Hydroxy-3-methyl-2-oxopentanoate + NADPH + H+ (R05068, EC 1.1.1.86). Catalysed by ketol-acid reductoisomerase: HPSH169_01835.
(9) (R)-2,3-Dihydroxy-3-methylpentanoate => (S)-3-Methyl-2-oxopentanoic acid. Reaction R05070.
(10) (S)-3-Methyl-2-oxopentanoic acid <=> L-Isoleucine. L-Isoleucine + 2-Oxoglutarate <=> (S)-3-Methyl-2-oxopentanoic acid + L-Glutamate (R02199, EC 2.6.1.42). Catalysed by branched-chain amino acid aminotransferase: HPSH169_07225.

Further reactions:
- L-Aspartate => 4-Phospho-L-aspartate. ATP + L-Aspartate <=> ADP + 4-Phospho-L-aspartate (R00480, EC 2.7.2.4). Catalysed by aspartate kinase: HPSH169_06105.
- 4-Phospho-L-aspartate => L-Aspartate 4-semialdehyde. L-Aspartate 4-semialdehyde + Orthophosphate + NADP+ <=> 4-Phospho-L-aspartate + NADPH + H+ (R02291, EC 1.2.1.11). Catalysed by aspartate-semialdehyde dehydrogenase: HPSH169_05910.
- Links 2-Oxoglutarate + L-Phenylalanine and L-Glutamate + Phenylpyruvate. L-Phenylalanine + 2-Oxoglutarate <=> Phenylpyruvate + L-Glutamate (R00694, EC 2.6.1.1). Catalysed by aspartate aminotransferase: HPSH169_03445.
- Links 2-Oxoglutarate + L-Tyrosine and L-Glutamate + 3-(4-Hydroxyphenyl)pyruvate. L-Tyrosine + 2-Oxoglutarate <=> 3-(4-Hydroxyphenyl)pyruvate + L-Glutamate (R00734, EC 2.6.1.1). Catalysed by aspartate aminotransferase: HPSH169_03445.
- 2-Oxoglutarate => Succinyl-CoA. 2 Reduced ferredoxin + Succinyl-CoA + CO2 + 2 H+ <=> 2 Oxidized ferredoxin + 2-Oxoglutarate + CoA (R01197, EC 1.2.7.11, 1.2.7.3). Catalysed by 2-oxoglutarate/2-oxoacid ferredoxin oxidoreductase subunit alpha: oorA (HPSH169_03040); 2-oxoglutarate/2-oxoacid ferredoxin oxidoreductase subunit beta: oorB (HPSH169_03045); 2-oxoglutarate ferredoxin oxidoreductase subunit delta: oorD (HPSH169_03035); 2-oxoglutarate ferredoxin oxidoreductase subunit gamma: oorC (HPSH169_03050).
- Pyruvate => Acetyl-CoA. 2 Reduced ferredoxin + Acetyl-CoA + CO2 + 2 H+ <=> 2 Oxidized ferredoxin + Pyruvate + CoA (R01196, EC 1.2.7.1, 1.2.7.11). Catalysed by pyruvate ferredoxin oxidoreductase alpha subunit: porA (HPSH169_05480); pyruvate ferredoxin oxidoreductase beta subunit: HPSH169_05485; pyruvate ferredoxin oxidoreductase delta subunit: porD (HPSH169_05475); pyruvate ferredoxin oxidoreductase gamma subunit: HPSH169_05470; 2-oxoglutarate/2-oxoacid ferredoxin oxidoreductase subunit alpha: oorA; 2-oxoglutarate/2-oxoacid ferredoxin oxidoreductase subunit beta: oorB.
- Pyruvate => Acetyl-CoA. Pyruvate + CoA + Oxidized flavodoxin <=> Acetyl-CoA + CO2 + Reduced flavodoxin (R10866, EC 1.2.8.1). Catalysed by pyruvate synthase (flavodoxin) subunit B: HPSH169_05485; pyruvate synthase (flavodoxin) subunit C: HPSH169_05470; pyruvate synthase (flavodoxin) subunit D: porD.
- 2-Oxobutanoate => Propanoyl-CoA. 2 Oxidized ferredoxin + 2-Oxobutanoate + CoA <=> 2 Reduced ferredoxin + Propanoyl-CoA + CO2 + 2 H+ (R01199, EC 1.2.7.1). Catalysed by pyruvate ferredoxin oxidoreductase alpha subunit: porA; pyruvate ferredoxin oxidoreductase beta subunit: HPSH169_05485; pyruvate ferredoxin oxidoreductase delta subunit: porD; pyruvate ferredoxin oxidoreductase gamma subunit: HPSH169_05470.
- 2-Oxobutanoate <=> (S)-2-Aminobutanoate. (S)-2-Aminobutanoate + 2-Oxoglutarate <=> 2-Oxobutanoate + L-Glutamate (R10991, EC 2.6.1.42). Catalysed by branched-chain amino acid aminotransferase: HPSH169_07225.
- Oxaloacetate <=> L-Aspartate. L-Aspartate + 2-Oxoglutarate <=> Oxaloacetate + L-Glutamate (R00355, EC 2.6.1.1). Catalysed by aspartate aminotransferase: HPSH169_03445.
- 4-Methyl-2-oxopentanoate <=> L-Leucine. L-Leucine + 2-Oxoglutarate <=> 4-Methyl-2-oxopentanoate + L-Glutamate (R01090, EC 2.6.1.42). Catalysed by branched-chain amino acid aminotransferase: HPSH169_07225.
- Links 2-Oxo-5-methylthiopentanoic acid and Homomethionine. 2-Oxo-5-methylthiopentanoic acid + L-Amino acid <=> Homomethionine + 2-Oxo acid (R08622, EC 2.6.1.-). Catalysed by branched-chain amino acid aminotransferase: HPSH169_07225.
- Links 2-Oxo-6-methylthiohexanoic acid and Dihomomethionine. 2-Oxo-6-methylthiohexanoic acid + L-Amino acid <=> Dihomomethionine + 2-Oxo acid (R08626, EC 2.6.1.-). Catalysed by branched-chain amino acid aminotransferase: HPSH169_07225.

Name of this pathway: 2-Oxocarboxylic acid metabolism - Helicobacter pylori Shi169
KEGG pathway hhq01210
Class: Pathway map

2-Oxocarboxylic acids, also called 2-oxo acids and alpha-keto acids, are the most elementary set of metabolites that includes pyruvate (2-oxopropanoate), 2-oxobutanoate, oxaloacetate (2-oxosuccinate) and 2-oxoglutarate. This diagram illustrates the architecture of chain extension and modification reaction modules for 2-oxocarboxylic acids. The chain extension module RM001 is a tricarboxylic pathway where acetyl-CoA derived carbon is used to extend the chain length by one. The chain modification modules RM002 (including RM032) and RM033, together with a reductive amination step (RC00006 or RC00036), generate basic and branched-chain amino acids, respectively. The modification module RM030 is used in the biosynthesis of glucosinolates, a class of plant secondary metabolites, for conversion to oxime followed by addition of thio-glucose moiety. Furthermore, the chain extension from 2-oxoadipate to 2-oxosuberate is followed by coenzyme B biosynthesis in methonogenic archaea.

Modules complete in this genome:
- Citrate cycle, first carbon oxidation, oxaloacetate => 2-oxoglutarate (M00010)
- Pyruvate oxidation, pyruvate => acetyl-CoA (M00307)
